One subsystem of EMBL GEMs Peptostreptococcus stomatis DSM 17678, a genome-scale metabolic model of Peptostreptococcus stomatis DSM 17678: 3 reactions and 3 genes.
The model file names no subsystems; reactions are grouped by the subsystem or pathway that their identifiers have in BiGG, VMH, KEGG or MetaCyc, so a group may be only a fragment of its pathway.

1. Butyrate kinase, EC 2.7.2.7
   ATP + Butyrate (n-C4:0) => ADP + Butanoyl phosphate  (cytosol)
   Genes: buk

2. Phosphate butyryltransferase, EC 2.3.1.19
   Butanoyl-CoA + Phosphate <=> CoA + Butanoyl phosphate  (cytosol)
   Genes: HMPREF0634_RS02905 or pta

3. HCO3 equilibration reaction, EC 4.2.1.1
   CO2 + H2O <=> H+ + Bicarbonate  (cytosol)
   Genes: none (spontaneous)

Subsystem: Butanoate metabolism